miBC2022_Pumilibacter_muris_CLA_AA_M08-draft (thh32/MiMiC2): (R)-cysteate degradation
Organism: an organism or community that the file does not name
7 reactions and 3 genes.

1. L-Aspartate:2-oxoglutarate aminotransferase (rxn00260_c0), EC 2.6.1.1
   2-Oxoglutarate + L-Aspartate ⇌ L-Glutamate + Oxaloacetate  (cytosol)
   Genes: NODE_2_length_407529_cov_358.911617_253705_252524 or NODE_3_length_264418_cov_367.729160_204916_205986

2. L-Phenylalanine:2-oxoglutarate aminotransferase (rxn00493_c0), EC 2.6.1.1, 2.6.1.57, 2.6.1.27
   2-Oxoglutarate + L-Phenylalanine ⇌ L-Glutamate + Phenylpyruvate  (cytosol)
   Genes: NODE_2_length_407529_cov_358.911617_253705_252524 or NODE_2_length_407529_cov_358.911617_192367_191366 or NODE_3_length_264418_cov_367.729160_204916_205986

3. L-Tyrosine:2-oxoglutarate aminotransferase (rxn00527_c0), EC 2.6.1.1
   2-Oxoglutarate + L-Tyrosine ⇌ L-Glutamate + p-hydroxyphenylpyruvate  (cytosol)
   Genes: NODE_2_length_407529_cov_358.911617_253705_252524 or NODE_2_length_407529_cov_358.911617_192367_191366 or NODE_3_length_264418_cov_367.729160_204916_205986

4. L-Cysteine:2-oxoglutarate aminotransferase (rxn00647_c0), EC 2.6.1.1
   2-Oxoglutarate + L-Cysteine ⇌ L-Glutamate + Mercaptopyruvate  (cytosol)
   Genes: NODE_2_length_407529_cov_358.911617_253705_252524 or NODE_3_length_264418_cov_367.729160_204916_205986

5. L-Cysteate:2-oxoglutarate aminotransferase (rxn01757_c0), EC 2.6.1.1
   2-Oxoglutarate + L-Cysteate ⇌ L-Glutamate + 3-Sulfopyruvate  (cytosol)
   Genes: NODE_2_length_407529_cov_358.911617_253705_252524 or NODE_3_length_264418_cov_367.729160_204916_205986

6. 3-Sulfino-L-alanine:2-oxoglutarate aminotransferase (rxn01906_c0), EC 2.6.1.1
   2-Oxoglutarate + 3-Sulfinoalanine ⇌ L-Glutamate + 3-Sulfinopyruvate  (cytosol)
   Genes: NODE_2_length_407529_cov_358.911617_253705_252524 or NODE_3_length_264418_cov_367.729160_204916_205986

7. L-erythro-4-Hydroxyglutamate:2-oxoglutarate aminotransferase (rxn15507_c0), EC 2.6.1.1
   2-Oxoglutarate + (2S,4R)-2-amino-4-hydroxypentanedioate ⇌ L-Glutamate + (2R)-2-hydroxy-4-oxopentanedioate  (cytosol)
   Genes: NODE_2_length_407529_cov_358.911617_253705_252524 or NODE_3_length_264418_cov_367.729160_204916_205986

Genes: NODE_2_length_407529_cov_358.911617_253705_252524, NODE_3_length_264418_cov_367.729160_204916_205986, NODE_2_length_407529_cov_358.911617_192367_191366